One subsystem of Helicobacter_pylori_26695_SEED_model (dengxiao01/model_contorl), a genome-scale metabolic model of Helicobacter pylori 26695: 9 reactions and 6 genes.
The model file names no subsystems; reactions are grouped by the subsystem or pathway that their identifiers have in BiGG, VMH, KEGG or MetaCyc, so a group may be only a fragment of its pathway.

1. mnxr148091c3, EC 1.5.-.-
   FADH2 + (3R,5S)-1-pyrroline-3-hydroxy-5-carboxylate <-> FAD + trans-4-hydroxy-L-proline  (cytoplasm)
   Genes: peg.55

2. mnxr154640c3, EC 3.5.1.4
   4-guanidinobutanamide + H2O -> 4-guanidinobutanoate + NH4(+)  (cytoplasm)
   Genes: peg.290

3. mnxr190583c3, EC 4.1.1.19, 4.1.1.50
   (S)-S-adenosyl-L-methionine + H(+) -> S-adenosyl 3-(methylsulfanyl)propylamine + CO2  (cytoplasm)

4. mnxr191995c3, EC 3.2.2.16, 3.2.2.9
   S-methyl-5'-thioadenosine + H2O <-> adenine + 5-(methylsulfanyl)-D-ribose  (cytoplasm)

5. mnxr95940c3, EC 4.1.1.19
   H(+) + L-arginine -> CO2 + agmatine  (cytoplasm)
   Genes: peg.418

6. mnxr96485c3, EC 6.3.4.16, 6.3.5.5
   L-glutamine + 2 ATP + hydrogencarbonate + H2O -> carbamoyl phosphate + 2 H(+) + 2 ADP + L-glutamate + phosphate  (cytoplasm)
   Genes: peg.1225 and peg.908

7. mnxr102301c3, EC 1.2.1.3, 1.2.1.88, 1.5.1.12
   NADH + H(+) + L-glutamate <-> (S)-1-pyrroline-5-carboxylate + NAD(+) + 2 H2O  (cytoplasm)
   Genes: peg.55

8. mnxr102302c3, EC 1.5.1.2
   (S)-1-pyrroline-5-carboxylate + 2 H(+) + NADPH <-> L-proline + NADP(+)  (cytoplasm)
   Genes: peg.1145

9. mnxr192608c3, EC 1.5.99.8
   (S)-1-pyrroline-5-carboxylate + FADH2 <-> FAD + L-proline  (cytoplasm)
   Genes: peg.55

Subsystem: Arginine and proline metabolism